MegaModel for ASV00120;seqs=250666;samples=667 from 4 members (ModelSEED/MicrobiomeNotebooks): Vitamins and Cofactor Biosynthesis
Organism: an organism or community that the file does not name
7 reactions and 6 genes.
The model file names no subsystems; reactions are grouped by the subsystem or pathway that their identifiers have in BiGG, VMH, KEGG or MetaCyc, so a group may be only a fragment of its pathway.

- adenosyl-cobyric acid + 1-Aminopropan-2-ol + ATP -> Adenosyl cobinamide + ADP + H+ + phosphate in the cytosol. adenosylcobinamide-phosphate synthase (EC 6.3.1.10), encoded by HMPREF0990_RS01525. MetaNetX MNXR81553.
- D-1-Aminopropan-2-ol O-phosphate + adenosyl-cobyric acid + ATP -> Adenosyl cobinamide phosphate + ADP + H+ + phosphate in the cytosol. adenosylcobinamide-phosphate synthase (EC 6.3.1.10), encoded by HMPREF0990_RS01525. MetaNetX MNXR469.
- S-Adenosyl-L-methionine + cobalt-precorrin 4 -> cobalt-precorrin 5 + S-Adenosyl-L-homocysteine + H+ in the cytosol. precorrin-4 C11-methyltransferase (EC 2.1.1.133), encoded by HMPREF0990_RS01560. MetaNetX MNXR68568.
- S-Adenosyl-L-methionine + cobalt-precorrin 5 + H2O -> cobalt-precorrin 6 + Acetaldehyde + S-Adenosyl-L-homocysteine + H+ in the cytosol. precorrin-5 C1-methyltransferase (EC 2.1.1.-), encoded by 411460.6.peg.536. MetaNetX MNXR68569.
- cobalt-dihydro-precorrin 6 + 2 S-Adenosyl-L-methionine -> 2 S-Adenosyl-L-homocysteine + CO2 + cobalt-precorrin 8 + H+ in the cytosol. precorrin-6Y C5,15-methyltransferase (decarboxylating) (EC 2.1.1.132), encoded by 411460.6.540_21_17.peg. MetaNetX MNXR71639.
- cobalt-precorrin 8 <-> Cobyrinate in the cytosol. precorrin-8X methylmutase (EC 5.4.1.2), encoded by HMPREF0990_RS01455. MetaNetX MNXR82041.
- 2 ATP + Cobyrinate + 2 L-glutamine + H2O -> Cob(II)yrinate a,c diamide + 2 ADP + 2 L-glutamate + H+ + Diphosphate in the cytosol. Cob(II)yrinate a,c-diamide synthase (glutamine-hydrolysing) (EC 6.3.1.-), encoded by 411460.6.541_27.peg. MetaNetX MNXR82083.